# Cardiolipin Biosynthesis CL(12:0/15:0/16:1(11Z)/23:1(9Z)) (SMP0006072, PW006870)

Organism: Saccharomyces cerevisiae
Category: Metabolic

## Reactions
1. Hydrogen Ion + Glycerone phosphate + NADPH => NADP + Glycerol 3-phosphate
2. (2E)-Hexadecenoyl-CoA + Glycerol 3-phosphate => Coenzyme A + 1-palmitoylglycerol 3-phosphate; catalyst: Glycerol-3-phosphate O-acyltransferase (GPT2, SCT1)
3. Palmityl-CoA + 1-palmitoylglycerol 3-phosphate => Coenzyme A + PA(12:0/15:0); catalyst: oleoyl-CoA: lysophosphatidate acyltransferase (LOA1, ALE1, TGL4, SLC1, TGL5)
4. Transport: PA(12:0/15:0) [Mitochondrial Outer Membrane] => PA(12:0/15:0) [Inner Membrane]; transporter: Ups1/Mdm35p heterodimer (UPS1, MDM35)
5. Transport: PA(12:0/15:0) [Endoplasmic Reticulum] => PA(12:0/15:0) [Mitochondrial Outer Membrane]; transporter: ERMES COMPLEX (MMM1, MDM12, MDM10, MDM34)
6. Cytidine triphosphate + Hydrogen Ion + PA(12:0/15:0) => CDP-DG(12:0/15:0) + Pyrophosphate; catalyst: Phosphatidate cytidylyltransferase (CDS1, TAM41); EC 2.7.7.41
7. CDP-DG(12:0/15:0) + Glycerol 3-phosphate => Cytidine monophosphate + PGP(16:0/16:0) + Hydrogen Ion; catalyst: CDP-diacylglycerol--glycerol-3-phosphate 3-phosphatidyltransferase (PGS1); EC 2.7.8.5
8. Water + PGP(16:0/16:0) => PG(16:0/16:0) + Phosphate; catalyst: Phosphatidylglycerophosphatase GEP4, mitochondrial (GEP4); EC 3.1.3.27
9. CDP-DG(16:1(11Z)/23:1(9Z)) + PG(16:0/16:0) => Cytidine monophosphate + Hydrogen Ion + CL(12:0/15:0/16:1(11Z)/23:1(9Z)); catalyst: Cardiolipin synthase (CMP-forming) (CRD1); EC 2.7.8.41
10. CL(12:0/15:0/16:1(11Z)/23:1(9Z)) => CL(12:0/15:0/16:1(11Z)/23:1(9Z)) (the change is not specified)
11. CL(12:0/15:0/16:1(11Z)/23:1(9Z)) => 1-MLCL(0:0/16:0/16:0/16:0); catalyst: lipase Cldp1 (CENPK1137D_3078)
12. 1-MLCL(0:0/16:0/16:0/16:0) => 2-MLCL(16:0/16:0/16:0/0:0)
13. 2-MLCL(16:0/16:0/16:0/0:0) => 2-MLCL(16:0/16:0/16:0/0:0) (the change is not specified)
14. 2-MLCL(16:0/16:0/16:0/0:0) => CL(12:0/15:0/16:1(11Z)/23:1(9Z)); catalyst: transacylase Taz1p (CENPK1137D_1833)

## Proteins
Glycerol-3-phosphate O-acyltransferase 2 (GPT2, P36148); Glycerol-3-phosphate O-acyltransferase 1 (SCT1, P32784); acyl-CoA:lyso-phospholipid acyltransferase (ALE1, Q08548); Probable 1-acyl-sn-glycerol-3-phosphate acyltransferase (SLC1, P33333); Lipase 4 (TGL4, P36165); Lysophosphatidic acid:oleoyl-CoA acyltransferase 1 (LOA1, Q06508); Lipase 5 (TGL5, Q12043); CDP-diacylglycerol--glycerol-3-phosphate 3-phosphatidyltransferase (PGS1, P25578); Phosphatidate cytidylyltransferase, mitochondrial (TAM41, P53230); Phosphatidylglycerophosphatase GEP4, mitochondrial (GEP4, P38812); Protein UPS1, mitochondrial (UPS1, Q05776); Mitochondrial distribution and morphology protein 34 (MDM34, P53083); Phosphatidate cytidylyltransferase (CDS1, P38221); Mitochondrial distribution and morphology protein 35 (MDM35, O60200); Maintenance of mitochondrial morphology protein 1 (MMM1, P41800); Mitochondrial distribution and morphology protein 10 (MDM10, P18409); Mitochondrial distribution and morphology protein 12 (MDM12, Q92328); Cardiolipin synthase (CMP-forming) (CRD1, Q07560); lipase Cldp1 (CENPK1137D_3078, N1P9W4); transacylase Taz1p (CENPK1137D_1833, N1NWI7)

## Metabolites
(2E)-Hexadecenoyl-CoA; 1-MLCL(0:0/16:0/16:0/16:0); 1-palmitoylglycerol 3-phosphate; 2-MLCL(16:0/16:0/16:0/0:0); CDP-DG(12:0/15:0); CDP-DG(16:1(11Z)/23:1(9Z)); CL(12:0/15:0/16:1(11Z)/23:1(9Z)); Coenzyme A; Cytidine monophosphate; Cytidine triphosphate; Glycerol 3-phosphate; Glycerone phosphate; Hydrogen Ion; NADP; NADPH; PA(12:0/15:0); PG(16:0/16:0); PGP(16:0/16:0); Palmityl-CoA; Phosphate; Pyrophosphate; Water

## Summary
The biosynthesis of cardiolipin (CL) begins in the endoplasmic reticulum. Glycerone phosphate interacts with an NADPH resulting in the release of NADP and glycerol 3-phosphate. Glycerol 3-phosphate reacts with glycerol-3-phosphate O-acyltransferase resulting in the release of 1-acyl-sn-glycerol 3-phosphate (lysophosphatidic acid or LysoPA). The resulting compound reacts with an acyl-CoA via lysophosphatidate acyltransferase, resulting in the release of a phosphatidic acid (PA or 1,2-diacyl-sn-glycerol 3-phosphate). Phosphatidic acid is transported to the mitochondrial outer membrane. Once in, it gets transported into the mitochondrial inner membrane. The phosphatidic acid reacts with cytidine triphosphate through a phosphatidate cytidyltransferase resulting in the release of a CDP-diacylglycerol (CDP-DG). The resulting compound reacts with a glycerol 3-phosphate through a CDP-diacylglycerol-glycerol-3-phosphate 3-phosphatidyltransferase resulting in the release of cytidine monophosphate and phosphatidylglycerophosphate (PGP). PGP reacts with phosphatidylglycerophosphatase GEP4 resulting in the release of phosphatidylglycerol (PG). PG reacts with a CDP-DG through a cardiolipin synthase resulting in the release of CL and cytidine monophosphate. Cardiolipin remodelling begins with the removal of an acyl chain to form 1-monolysocardiolipin (1-MLCL) via the lipase Cld1p. This is followed by the enzyme Taz1p transferring an acyl chain from a phospholipid (e.g. phosphatidylcholine) to reform cardiolipin.